AGORA2 Salmonella enterica subsp enterica serovar Agona str 18 H 07: Plant polysaccharide degradation
Organism: Salmonella enterica subsp enterica serovar Agona str 18 H 07
6 reactions and 4 genes.

1. UDP-apiose:apigenin 7-O-beta-D-glucoside 2-O-beta-D-apiofuranosyltransferase (ABGAFT)
   Apigenin 7-O-beta-D-glucoside + UDP-apiose <=> Apigenin 7-O-[beta-D-apiosyl-(1->2)-beta-D-glucoside] + H+ + UDP  (cytosol)
   Genes: SA18_RS20225

2. arabinotriose arabinosidase, periplasmatic (ARABASE3epp)
   Arabinotriose + 2 H2O => 3 L-arabinose  (periplasm)

3. ATP:L-arabinose 1-phosphotransferase (ARABPT)
   L-arabinose + ATP <=> ADP + beta-L-Arabinose 1-phosphate  (cytosol)
   Genes: SA18_RS22850 or WP_000143953.1

4. a-galactosidase (melibiose) (GALS3), EC 3.2.1.22
   H2O + Melibiose => D-Galactose + D-glucose  (cytosol)
   Genes: SA18_RS17205

5. a-galactosidase (stachyose) (STYSGH), EC 3.2.1.22
   H2O + Stachyose <=> D-Galactose + Raffinose  (cytosol)
   Genes: SA18_RS17205

6. Raffinose galactohydrolase (RAFGH), EC 3.2.1.22
   H2O + Raffinose => D-Galactose + Sucrose  (cytosol)
   Genes: SA18_RS17205

Genes: SA18_RS20225, SA18_RS22850, WP_000143953.1, SA18_RS17205